Path2Models BMID000000140720: Caprolactam degradation
Organism: Mycobacterium bovis (strain BCG / Pasteur 1173P2)
5 reactions and 32 genes.
The model assigns no subsystems; reactions are grouped by the KEGG pathway of their KEGG reaction, so a group may be only a fragment of its pathway. Arrows are two-way because the pipeline did not curate directions.

- H2O + 2,3-didehydroadipoyl-CoA ⇌ 3-hydroxyadipyl-CoA in the intracellular. (3S)-3-hydroxyacyl-CoA hydro-lyase (EC 4.2.1.17), encoded by BCG_0495c or BCG_0679c or BCG_0722 or BCG_0724 or BCG_0957 or BCG_1025c or BCG_1128c or BCG_1129c or BCG_1203c or BCG_1204c or BCG_1533 or BCG_1974c or BCG_2504 or BCG_2692 or BCG_2851 or BCG_3063c or BCG_3445 or BCG_3579 or BCG_3614 or BCG_3836 or BCG_0912.
- H(+) + NADH(2-) + 3-oxoadipyl-CoA(5-) ⇌ 3-hydroxyadipyl-CoA + NAD(+) in the intracellular. (S)-3-hydroxyacyl-CoA:NAD+ oxidoreductase (EC 1.1.1.157, 1.1.1.35), encoded by BCG_0508 or BCG_1754 or BCG_0912.
- diphosphate(3-) + AMP + cis-3,4-dehydroadipyl-CoA ⇌ CoA + adipate(2-) + ATP in the intracellular. R06944 (EC 6.2.1.-), encoded by BCG_0066 or BCG_0153 or BCG_0251 or BCG_0904 or BCG_1602 or BCG_1789c or BCG_3114 or BCG_3576c.
- H2O + NADP(+) + 2-hydroxyhexano-6-lactone ⇌ H(+) + 2-hydroxycyclohexan-1-one + dioxygen + NADPH in the intracellular. R06622 (EC 1.14.13.22), encoded by BCG_1454c.
- H2O + hexano-6-lactone + NADP(+) ⇌ H(+) + dioxygen + NADPH + cyclohexanone in the intracellular. Cyclohexanone,NADPH:oxygen oxidoreductase (6-hydroxylating 1,2-lactonizing) (EC 1.14.13.16, 1.14.13.22), encoded by BCG_1454c.